Pathway: DNA replication - Neorhizobium galegae bv. orientalis HAMBI 540
KEGG pathway ngg03030
Organism: Neorhizobium galegae bv. orientalis HAMBI 540 (Prokaryotes > Bacteria > Alphaproteobacteria > Neorhizobium)
The steps and any description are KEGG's general ones. This genome's genes are matched to them by orthology.
Class: Genetic Information Processing > Replication and repair

Genes
  RG540_CH40450: DNA polymerase III, epsilon subunit [K02342; EC 2.7.7.7]
  RG540_CH21710: Exonuclease, DNA polymerase III, epsilon subunit family [K02342; EC 2.7.7.7]
  RG540_CH12280: DNA polymerase III, alpha subunit [K02337; EC 2.7.7.7]
  RG540_CH42790: DNA polymerase III, gamma and tau subunit [K02343; EC 2.7.7.7]
  RG540_CH18350: DNA polymerase III, delta' subunit [K02341; EC 2.7.7.7]
  RG540_CH40320: DNA polymerase III, delta subunit [K02340; EC 2.7.7.7]
  RG540_CH10630: DNA polymerase III subunit chi [K02339; EC 2.7.7.7]
  RG540_CH45080: DNA polymerase III, beta subunit [K02338; EC 2.7.7.7]
  RG540_CH10370: Replicative DNA helicase [K02314; EC 5.6.2.3]
  RG540_CH24560: DNA primase [K02316; EC 2.7.7.101]
  RG540_CH18080: Single-stranded DNA-binding protein [K03111]
  RG540_CH05730: Ribonuclease H [K03469; EC 3.1.26.4]
  RG540_CH04610: Ribonuclease HII [K03470; EC 3.1.26.4]
  RG540_CH43200: DNA-directed DNA polymerase [K02335; EC 2.7.7.7]
  RG540_CH21730: DNA ligase [K01972; EC 6.5.1.2]
